Benzoate degradation in Leptospira borgpetersenii serovar Hardjo-bovis (strain L550)
Subsystem of Path2Models BMID000000140936, a genome-scale metabolic model of Leptospira borgpetersenii serovar Hardjo-bovis (strain L550). It holds 3 reactions and 6 genes.
The model assigns no subsystems; reactions are grouped by the KEGG pathway of their KEGG reaction, so a group may be only a fragment of its pathway. Arrows are two-way because the pipeline did not curate directions.

- H2O + crotonoyl-CoA(4-) <-> (S)-3-hydroxybutanoyl-CoA(4-) in the intracellular. (S)-3-Hydroxybutanoyl-CoA hydro-lyase (EC 4.2.1.-, 4.2.1.116, 4.2.1.17, 4.2.1.55), encoded by LBL_2787 or LBL_0903. KEGG R03026.
- CoA + acetoacetyl-CoA(4-) <-> 2 acetyl-CoA(4-) in the intracellular. Acetyl-CoA:acetyl-CoA C-acetyltransferase (EC 2.3.1.16, 2.3.1.9), encoded by LBL_0162 or LBL_0209 or LBL_2507. KEGG R00238.
- H(+) + NADH(2-) + benzene + dioxygen <-> cis-1,2-dihydrobenzene-1,2-diol + NAD(+) in the intracellular. benzene,NADH:oxygene 1,2-oxidoreductase (EC 1.14.12.3), encoded by LBL_0668. KEGG R03543.